C5-Branched dibasic acid metabolism in Mycobacteroides abscessus
Subsystem of 36809.583 (emmamglass/ProbioticsAndWomensHealth), a genome-scale metabolic model of Mycobacteroides abscessus. It holds 4 reactions and 7 genes.
The model file names no subsystems; reactions are grouped by the subsystem or pathway that their identifiers have in BiGG, VMH, KEGG or MetaCyc, so a group may be only a fragment of its pathway.
Gene identifiers with a prefix, such as mab:MAB_1057, appear to be sequence matches in KEGG and can belong to other species.

reaction | equation | compartment | EC | gene rule | PMID
Itaconate--CoA ligase (ADP-forming) | Itaconate + ATP + CoA <-> Itaconyl-CoA + ADP + Phosphate | cytosol | 6.2.1.5 | mab:MAB_1057 or mab:MAB_1056 | -
Succinyl-CoA:citramalate CoA-transferase | Succinyl-CoA + Itaconate <-> Succinate + Itaconyl-CoA | cytosol | 2.8.3.20, 2.8.3.7 | teh:GKE56_14400 or llg:44548918_02119 or boh:AKI39_05275 | -
Succinyl-CoA:citramalate CoA-transferase | S-Citramalate + Succinyl-CoA <-> Succinate + L-Citramalyl-CoA | cytosol | 2.8.3.7 | teh:GKE56_14400 or llg:44548918_02119 or rca:Rcas_0910 or boh:AKI39_05275 | -
(3S)-Citramalyl-Coa Hydro-Lyase (Itaconyl-Coa-Forming) | L-Citramalyl-CoA <-> H2O + Itaconyl-CoA | cytosol | 4.2.1.56 | mip:AXH82_14610 | -